AGORA2 Escherichia coli O26 H11 str CVM9942: Heme synthesis
Organism: Escherichia coli O26 H11 str CVM9942
9 reactions and 8 genes.

reaction | equation | compartment | EC | gene rule | PMID
FCLTc: Ferrochelatase, Cytosol | Fe2+ + Protoporphyrin => 2 proton + Protoheme | cytosol | - | BC14_RS09045 | -
HEMEOS: Heme O synthase | Farnesyl diphosphate + Water + Protoheme => Heme O + Diphosphate | cytosol | 2.5.1.- | BC14_RS09285 | -
G1SAT: glutamate-1-semialdehyde aminotransferase | L-Glutamate 1-semialdehyde <=> 5-Amino-4-oxopentanoate | cytosol | 5.4.3.8 | BC14_RS28125 | -
PPBNGS: Porphobilinogen Synthase | 2 5-Amino-4-oxopentanoate => 2 Water + proton + Porphobilinogen | cytosol | 4.2.1.24 | BC14_RS22155 | -
HMBS: Hydroxymethylbilane Synthase | Water + 4 Porphobilinogen => Hydroxymethylbilane + 4 Ammonium | cytosol | 2.5.1.61, 4.3.1.8 | BC14_RS16755 | -
UPP3S: Uroporphyrinogen-Iii Synthase | Hydroxymethylbilane => Water + Uroporphyrinogen III | cytosol | 4.2.1.75 | BC14_RS16750 | -
UPPDC1: Uroporphyrinogen Decarboxylase (Uroporphyrinogen Iii) | 4 proton + Uroporphyrinogen III => 4 Carbon dioxide + Coproporphyrinogen III | cytosol | 4.1.1.37 | BC14_RS24515 | -
CPPPGO: Coproporphyrinogen Oxidase (O2 Required) | Coproporphyrinogen III + 2 proton + O2 => 2 Carbon dioxide + 2 Water + Protoporphyrinogen IX | cytosol | 1.3.3.3 | BC14_RS00355 | -
UPPDC2b: uroporphyrinogen decarboxylase (uroporphyrinogen I) | UroporphyrinogenI + 4 proton => 4 Carbon dioxide + Coproporphyrinogen I | cytosol | 4.1.1.37 | BC14_RS24515 | -

Genes: BC14_RS00355, BC14_RS09045, BC14_RS28125, BC14_RS09285, BC14_RS16755, BC14_RS22155, BC14_RS16750, BC14_RS24515